One subsystem of EMBL GEMs Agrobacterium fabrum str C58, a genome-scale metabolic model of Agrobacterium fabrum str C58: 9 reactions and 5 genes.
The model file names no subsystems; reactions are grouped by the subsystem or pathway that their identifiers have in BiGG, VMH, KEGG or MetaCyc, so a group may be only a fragment of its pathway.

1. Aldehyde dehydrogenase  propanal  NAD
   H2O + Nicotinamide adenine dinucleotide + Propanal → 2 H+ + Nicotinamide adenine dinucleotide - reduced + Propionate (n-C3:0)  (cytosol)
   Genes: NP_355815.2

2. Aldehyde dehydrogenase  aminoacetaldehyde  NAD
   H2O + Nicotinamide adenine dinucleotide + Aminoacetaldehyde → Glycine + H+ + Nicotinamide adenine dinucleotide - reduced  (cytosol)
   Genes: NP_355815.2

3. Aldehyde dehydrogenase  hexanal  NAD, EC 1.2.1.3, 1.2.1.36, 1.2.1.48
   H2O + Nicotinamide adenine dinucleotide + Hexanal → 2 H+ + Hexanoate (n-C6:0) + Nicotinamide adenine dinucleotide - reduced  (cytosol)
   Genes: NP_355815.2

4. FORAMD, EC 3.5.1.49
   H2O + Formamide → Formate + Ammonium  (cytosol)
   Genes: NP_357361.2

5. Inositol catabolic reactions  lumped
   ATP + 2-Inosose → ADP + Dihydroxyacetone phosphate + 2 H+ + Malonate semialdehyde  (cytosol)

6. Alpha N arabinofuranosidase
   3 H2O + Alpha L Arabinan → 3 L-Arabinose  (extracellular space)
   Genes: NP_357494.1

7. Methyl cis aconitase
   2-Methylcitrate ⇌ Methylisocitrate  (cytosol)

8. Maltodextrin glucosidase  dextrin
   2 H2O + Dextrin → 2 D-Glucose  (cytosol)
   Genes: NP_355252.2

9. Tartrate decarboxylase, EC 4.1.1.73
   H+ + L-tartrate → CO2 + (R)-Glycerate  (cytosol)
   Genes: NP_357203.2

Subsystem: Carbohydrates and related molecules